Cardiolipin Biosynthesis CL(12:0/i-12:0/i-12:0/i-21:0) (PW194637)

Organism: Homo sapiens
Category: Metabolic

Summary
Cardiolipin (CL) is an important component of the inner mitochondrial membrane where it constitutes about 20% of the total lipid composition. It is essential for the optimal function of numerous enzymes that are involved in mitochondrial energy metabolism (Wikipedia). Cardiolipin biosynthesis occurs mainly in the mitochondria, but there also exists an alternative synthesis route for CDP-diacylglycerol that takes place in the endoplasmic reticulum. This second route may supplement this pathway. All membrane-localized enzymes are coloured dark green in the image. First, dihydroxyacetone phosphate (or glycerone phosphate) from glycolysis is used by the cytosolic enzyme glycerol-3-phosphate dehydrogenase [NAD(+)] to synthesize sn-glycerol 3-phosphate. Second, the mitochondrial outer membrane enzyme glycerol-3-phosphate acyltransferase esterifies an acyl-group to the sn-1 position of sn-glycerol 3-phosphate to form 1-acyl-sn-glycerol 3-phosphate (lysophosphatidic acid or LPA). Third, the enzyme 1-acyl-sn-glycerol-3-phosphate acyltransferase converts LPA into phosphatidic acid (PA or 1,2-diacyl-sn-glycerol 3-phosphate) by esterifying an acyl-group to the sn-2 position of the glycerol backbone. PA is then transferred to the inner mitochondrial membrane to continue cardiolipin synthesis. Fourth, magnesium-dependent phosphatidate cytidylyltransferase catalyzes the conversion of PA into CDP-diacylglycerol. Fifth, CDP-diacylglycerol--glycerol-3-phosphate 3-phosphatidyltransferase synthesizes phosphatidylglycerophosphate (PGP). Sixth, phosphatidylglycerophosphatase and protein-tyrosine phosphatase dephosphorylates PGP to form phosphatidylglycerol (PG). Last, cardiolipin synthase catalyzes the synthesis of cardiolipin by transferring a phosphatidyl group from a second CDP-diacylglycerol to PG. It requires a divalent metal cation cofactor.

Reactions among these elements
1. Dihydroxyacetone phosphate + NADH => Glycerol 3-phosphate + NAD; catalyst: Glycerol-3-phosphate dehydrogenase [NAD(+)], cytoplasmic (GPD1)
2. Lauroyl-CoA + Glycerol 3-phosphate => Coenzyme A + LysoPA(12:0/0:0); catalyst: Glycerol-3-phosphate acyltransferase (GPAM), glycerol-3-phosphate acyltransferase

Proteins
Glycerol-3-phosphate dehydrogenase [NAD(+)], cytoplasmic (GPD1, P21695); 1-Acyl-sn-glycerol-3-phosphate acyltransferase epsilon (AGPAT5, Q9NUQ2); Phosphatidate cytidylyltransferase 2 (CDS2, O95674); CDP-diacylglycerol--glycerol-3-phosphate 3-phosphatidyltransferase, mitochondrial (PGS1, Q32NB8); Phosphatidylglycerophosphatase and protein-tyrosine phosphatase 1 (PTPMT1, Q8WUK0); Cardiolipin synthase (CRLS1, Q9UJA2); Glycerol-3-phosphate acyltransferase

Genes in the diagram
GPAM

Metabolites
CDP-DG(i-12:0/i-21:0); Coenzyme A; Cytidine monophosphate; Cytidine triphosphate; Dihydroxyacetone phosphate; Glycerol 3-phosphate; Hydrogen Ion; Isododecanoyl-CoA; Lauroyl-CoA; LysoPA(12:0/0:0); NAD; NADH; PG(16:0/16:0); Phosphate; Pyrophosphate; Water

References
PMID 16678169, PMID 21173190, PMID 22409430, PMID 18238778, PMID 16460752